# Propanoate metabolism - Maribacter sp. MJ134
KEGG pathway mare00640
Organism: Maribacter sp. MJ134 (Prokaryotes > Bacteria > Bacteroidota > Maribacter)
Genes are placed on KEGG's reference pathway by orthology. The organism may not use every step.
Only part of this genome's gene assignments is listed here.
Class: Metabolism > Carbohydrate metabolism

Propanoyl-CoA metabolism, propanoyl-CoA => succinyl-CoA (module M00741, complete in this genome)
(1) Propanoyl-CoA => (S)-Methylmalonyl-CoA. ATP + Propanoyl-CoA + HCO3- <=> ADP + Orthophosphate + (S)-Methylmalonyl-CoA (R01859, EC 6.4.1.3). Catalysed by propionyl-CoA carboxylase alpha subunit: accC (EJ994_11960); propionyl-CoA carboxylase beta subunit: EJ994_11955.
(2) (S)-Methylmalonyl-CoA <=> (R)-Methylmalonyl-CoA. (R)-Methylmalonyl-CoA <=> (S)-Methylmalonyl-CoA (R02765, EC 5.1.99.1). Catalysed by methylmalonyl-CoA/ethylmalonyl-CoA epimerase: mce (EJ994_13530).
(3) (R)-Methylmalonyl-CoA <=> Succinyl-CoA (R00833, EC 5.4.99.2). Catalysed by methylmalonyl-CoA mutase: EJ994_11940, EJ994_11945.

Further reactions
  Propanoyl-CoA <=> Propenoyl-CoA. Propanoyl-CoA + Oxygen <=> Propenoyl-CoA + Hydrogen peroxide (R12356, EC 1.3.3.6). Catalysed by acyl-CoA oxidase: EJ994_09865.
  Propanoyl-CoA <=> Propionyladenylate. Propionyladenylate + CoA <=> AMP + Propanoyl-CoA (R00926, EC 6.2.1.1). Catalysed by acetyl-CoA synthetase: acs (EJ994_06830).
  Propionyladenylate <=> Propanoate. ATP + Propanoate <=> Diphosphate + Propionyladenylate (R01354, EC 6.2.1.1). Catalysed by acetyl-CoA synthetase: acs.
  Propanoyl phosphate <=> Propanoyl-CoA. Propanoyl-CoA + Orthophosphate <=> Propanoyl phosphate + CoA (R00921, EC 2.3.1.8). Catalysed by phosphate acetyltransferase: EJ994_10865.
  Thiamin diphosphate + 2-Oxobutanoate => 2-(alpha-Hydroxypropyl)thiamine diphosphate. 2-Oxobutanoate + Thiamin diphosphate <=> 2-(alpha-Hydroxypropyl)thiamine diphosphate + CO2 (R10996, EC 1.2.4.4). Catalysed by 2-oxoisovalerate dehydrogenase E1 component: EJ994_04360.
  2-(alpha-Hydroxypropyl)thiamine diphosphate + Enzyme N6-(lipoyl)lysine <=> Enzyme N6-(S-propyldihydrolipoyl)lysine + Thiamin diphosphate (R10997, EC 1.2.4.4). Catalysed by 2-oxoisovalerate dehydrogenase E1 component: EJ994_04360.
  Enzyme N6-(dihydrolipoyl)lysine => Enzyme N6-(lipoyl)lysine. Enzyme N6-(dihydrolipoyl)lysine + NAD+ <=> Enzyme N6-(lipoyl)lysine + NADH + H+ (R07618, EC 1.8.1.4). Catalysed by dihydrolipoyl dehydrogenase: lpdA (EJ994_02190), lpdA (EJ994_05985).
  Propanoate <=> Propanoyl phosphate. ATP + Propanoate <=> ADP + Propanoyl phosphate (R01353, EC 2.7.2.1). Catalysed by acetate kinase: EJ994_10860.
  Acetyl-CoA => Malonyl-CoA. ATP + Acetyl-CoA + HCO3- <=> ADP + Orthophosphate + Malonyl-CoA (R00742, EC 6.4.1.2). Catalysed by acetyl-CoA carboxylase, biotin carboxylase subunit: accC (EJ994_13685); acetyl-CoA carboxylase carboxyl transferase subunit alpha: EJ994_07330; acetyl-CoA carboxylase carboxyl transferase subunit beta: EJ994_00915; acetyl-CoA carboxylase biotin carboxyl carrier protein: accB (EJ994_13680).
  Succinate <=> Succinyl-CoA. ATP + Succinate + CoA <=> ADP + Orthophosphate + Succinyl-CoA (R00405, EC 6.2.1.5). Catalysed by succinyl-CoA synthetase alpha subunit: sucD (EJ994_05025); succinyl-CoA synthetase beta subunit: EJ994_08035.
  (S)-Lactaldehyde <=> Methylglyoxal. (S)-Lactaldehyde + NADP+ <=> Methylglyoxal + NADPH + H+ (R02260, EC 1.1.1.283). Catalysed by methylglyoxal/glyoxal reductase: EJ994_12820.

Modules complete in this genome
  Propanoyl-CoA metabolism, propanoyl-CoA => succinyl-CoA (M00741)
